AGORA2 Escherichia coli KTE220: Beta-alanine metabolism
Organism: Escherichia coli KTE220
8 reactions and 17 genes.

1. Aminobutyraldehyde Dehydrogenase (ABUTD), EC 1.2.1.-, 1.2.1.19, 1.2.1.3
   4-Aminobutanal + H2O + NAD+ → 4-Aminobutanoate + 2 H+ + NADH  (cytosol)
   Genes: (WP_000153502.1 or WP_001075697.1 or WP_000183973.1 or WP_000115964.1) or (A17E_RS06810 or WP_000799949.1 or WP_001289179.1) or A17E_RS17525

2. 4-Aminobutyraldehyde:nad[c]+ oxidoreductase (ABUTR), EC 1.2.1.3
   4-Aminobutanal + H2O + NADP+ ⇌ 4-Aminobutanoate + 2 H+ + NADPH  (cytosol)
   Genes: WP_001075697.1 or WP_000153502.1 or WP_000183973.1 or WP_000115964.1

3. Aspartate 1-Decarboxylase (ASP1DC), EC 4.1.1.11, 4.1.1.15
   L-aspartate + H+ → beta-alanine + CO2  (cytosol)
   Genes: 1181766.3.4761.peg

4. beta-Alanyl-N(pai)-methyl-L-histidine hydrolase (BAMHH)
   Anserine + H2O ⇌ 3-Methylhistidine + beta-alanine  (cytosol)
   Genes: WP_000444545.1

5. N-(D-1-carboxyethyl)-beta-alanine:NAD+ oxidoreductase(beta-alanine-forming) (CEBALAOR)
   beta-Alanopine + H2O + NAD+ ⇌ beta-alanine + H+ + NADH + Pyruvate  (cytosol)
   Genes: A17E_RS01270 or WP_000624375.1

6. N-Acetyl-beta-alanine amidohydrolase (NABALAAH)
   H2O + N-Acetyl-beta-alanine ⇌ Acetate + beta-alanine  (cytosol)
   Genes: WP_001298321.1 or WP_000271154.1 or A17E_RS21485

7. beta-Alanyl-CoA cmmonia-lyase (BACOAAL)
   beta-Alanyl-CoA ⇌ H+ + Ammonium + acryloyl-CoA(4-)  (cytosol)
   Genes: WP_001230079.1 or A17E_RS04005

8. Beta-Aminopropion Aldehyde:NAD+ Oxidoreductase (BAMPPALDOX)
   beta-Aminopropion aldehyde + H2O + NAD+ → beta-alanine + 2 H+ + NADH  (cytosol)
   Genes: (WP_001075697.1 or WP_000153502.1 or WP_000183973.1 or WP_000115964.1) or A17E_RS17525

Genes: WP_000153502.1, WP_001075697.1, WP_000183973.1, WP_000115964.1, A17E_RS06810, WP_000799949.1, WP_001289179.1, A17E_RS17525, 1181766.3.4761.peg, WP_001230079.1, A17E_RS04005, WP_000444545.1, A17E_RS01270, WP_000624375.1, WP_001298321.1, WP_000271154.1, A17E_RS21485